# Metabolic pathways - Mannheimia haemolytica USDA-ARS-USMARC-184 (part 5 of 6)
KEGG pathway mhat01100
Organism: Mannheimia haemolytica USDA-ARS-USMARC-184 (Prokaryotes > Bacteria > other Gammaproteobacteria > Mannheimia)
Projected from a reference pathway through KEGG orthologs, so not all of it need apply to this organism.

[Further reactions]
* 2-Oxoglutarate <=> Succinyl-CoA. 2-Oxoglutarate + CoA + NAD+ <=> Succinyl-CoA + CO2 + NADH + H+ (R08549, EC 1.2.1.105). Catalysed by 2-oxoglutarate dehydrogenase E1 component: sucA; dihydrolipoyl dehydrogenase: lpdA; 2-oxoglutarate dehydrogenase E2 component (dihydrolipoamide succinyltransferase): odhB.
* L-Glutamine <=> D-Glutamine (R00579, EC 5.1.1.10). Catalysed by amino-acid racemase: B824_4320.
* (S)-3-Hydroxyisobutyrate <=> (S)-Methylmalonate semialdehyde. (S)-3-Hydroxyisobutyrate + NAD+ <=> (S)-Methylmalonate semialdehyde + NADH + H+ (R05066, EC 1.1.1.31). Catalysed by 3-hydroxyisobutyrate dehydrogenase: B824_1680.
* (S)-Methylmalonate semialdehyde <=> Propanoyl-CoA. (S)-Methylmalonate semialdehyde + CoA + NAD+ <=> Propanoyl-CoA + CO2 + NADH + H+ (R00935, EC 1.2.1.27). Catalysed by malonate-semialdehyde dehydrogenase (acetylating) / methylmalonate-semialdehyde dehydrogenase: mmsA.
* 4-Hydroxyphenylacetate <=> 3,4-Dihydroxyphenylacetate. 4-Hydroxyphenylacetate + Oxygen + NADH + H+ <=> 3,4-Dihydroxyphenylacetate + NAD+ + H2O (R02698, EC 1.14.14.9). Catalysed by flavin reductase (NADH): hpaC.
* Itaconate <=> Itaconyl-CoA. ATP + Itaconate + CoA <=> ADP + Orthophosphate + Itaconyl-CoA (R02404, EC 6.2.1.5). Catalysed by succinyl-CoA synthetase alpha subunit: sucD; succinyl-CoA synthetase beta subunit: sucC.
* Glycerone phosphate <=> Methylglyoxal. Glycerone phosphate <=> Methylglyoxal + Orthophosphate (R01016, EC 4.2.3.3). Catalysed by methylglyoxal synthase: B824_22920.
* 2-Deoxy-5-keto-D-gluconic acid 6-phosphate <=> 2-Deoxy-5-keto-D-gluconic acid. 2-Deoxy-5-keto-D-gluconic acid + ATP <=> 2-Deoxy-5-keto-D-gluconic acid 6-phosphate + ADP (R05661, EC 2.7.1.92). Catalysed by 5-dehydro-2-deoxygluconokinase: iolC (B824_24140).
* GTP <=> Guanosine 3'-diphosphate 5'-triphosphate. ATP + GTP <=> AMP + Guanosine 3'-diphosphate 5'-triphosphate (R00429, EC 2.7.6.5). Catalysed by GTP pyrophosphokinase: relA (B824_9200); GTP diphosphokinase / guanosine-3',5'-bis(diphosphate) 3'-diphosphatase: spoT (B824_22530).
* Guanosine 3'-diphosphate 5'-triphosphate <=> Guanosine 3',5'-bis(diphosphate). Guanosine 3'-diphosphate 5'-triphosphate + H2O <=> Guanosine 3',5'-bis(diphosphate) + Orthophosphate (R03409, EC 3.6.1.11, 3.6.1.40). Catalysed by exopolyphosphatase / guanosine-5'-triphosphate,3'-diphosphate pyrophosphatase: ppx (B824_12520).
* Guanosine 3',5'-bis(diphosphate) <=> GDP. Guanosine 3',5'-bis(diphosphate) + H2O <=> GDP + Diphosphate (R00336, EC 3.1.7.2). Catalysed by GTP diphosphokinase / guanosine-3',5'-bis(diphosphate) 3'-diphosphatase: spoT.
* GDP <=> GTP. GTP + Pyruvate <=> GDP + Phosphoenolpyruvate (R00430, EC 2.7.1.40). Catalysed by pyruvate kinase: pyk.
* GTP <=> 3',5'-Cyclic GMP. GTP <=> 3',5'-Cyclic GMP + Diphosphate (R00434, EC 4.6.1.1). Catalysed by adenylate cyclase, class 1: B824_19300.
* Guanine <=> GMP. GMP + Diphosphate <=> Guanine + 5-Phospho-alpha-D-ribose 1-diphosphate (R01229, EC 2.4.2.22, 2.4.2.8). Catalysed by hypoxanthine phosphoribosyltransferase: hpt (B824_14140); xanthine phosphoribosyltransferase: gpt (B824_7260).
* Xanthine <=> Xanthosine 5'-phosphate. Xanthosine 5'-phosphate + Diphosphate <=> Xanthine + 5-Phospho-alpha-D-ribose 1-diphosphate (R02142, EC 2.4.2.22, 2.4.2.8). Catalysed by hypoxanthine phosphoribosyltransferase: hpt; xanthine phosphoribosyltransferase: gpt.
* Xanthosine 5'-phosphate <=> Xanthosine. Xanthosine 5'-phosphate + H2O <=> Xanthosine + Orthophosphate (R02719, EC 3.1.3.5). Catalysed by 5'/3'-nucleotidase: surE; 5'-nucleotidase / UDP-sugar diphosphatase: ushA.
* Xanthosine <=> Xanthine. Xanthosine + Orthophosphate <=> Xanthine + alpha-D-Ribose 1-phosphate (R02297, EC 2.4.2.1). Catalysed by purine-nucleoside phosphorylase: deoD.
* dGTP <=> dGMP. dGTP + H2O <=> dGMP + Diphosphate (R01855, EC 3.6.1.-). Catalysed by XTP/dITP diphosphohydrolase: rdgB (B824_11720).
* dGTP <=> Deoxyguanosine. dGTP + H2O <=> Deoxyguanosine + Triphosphate (R01856, EC 3.1.5.1). Catalysed by dGTPase: B824_8520.
* Deoxyguanosine <=> dGMP. dGMP + H2O <=> Deoxyguanosine + Orthophosphate (R01968, EC 3.1.3.5). Catalysed by 5'/3'-nucleotidase: surE; 5'-nucleotidase / UDP-sugar diphosphatase: ushA.
* Deoxyguanosine <=> Guanine. Deoxyguanosine + Orthophosphate <=> Guanine + 2-Deoxy-D-ribose 1-phosphate (R01969, EC 2.4.2.1). Catalysed by purine-nucleoside phosphorylase: deoD.
* GTP <=> dGTP. GTP + Formate <=> dGTP + CO2 + H2O (R11633, EC 1.1.98.6). Catalysed by ribonucleoside-triphosphate reductase (formate): nrdD (B824_21200).
* Dihydrofolate <=> Folate. Dihydrofolate + NAD+ <=> Folate + NADH + H+ (R02235, EC 1.5.1.3). Catalysed by dihydrofolate reductase: folA.
* Folate <=> Tetrahydrofolate. Tetrahydrofolate + 2 NAD+ <=> Folate + 2 NADH + 2 H+ (R00937, EC 1.5.1.3). Catalysed by dihydrofolate reductase: folA.
* Tetrahydrofolate <=> 10-Formyltetrahydrofolate. 10-Formyltetrahydrofolate + H2O <=> Formate + Tetrahydrofolate (R00944, EC 3.5.1.10). Catalysed by formyltetrahydrofolate deformylase: purU (B824_15930).
* Folinic acid <=> 5,10-Methenyltetrahydrofolate. ATP + Folinic acid + H+ <=> ADP + Orthophosphate + 5,10-Methenyltetrahydrofolate (R02301, EC 6.3.3.2). Catalysed by 5-formyltetrahydrofolate cyclo-ligase: B824_6080.
* Tetrahydrofolate <=> 10-Formyltetrahydrofolate. L-Methionyl-tRNA + 10-Formyltetrahydrofolate <=> Tetrahydrofolate + N-Formylmethionyl-tRNA (R03940, EC 2.1.2.9). Catalysed by methionyl-tRNA formyltransferase: fmt (B824_2060).
* Tetrahydrofolate <=> 5,10-Methenyltetrahydrofolate. 5'-Phosphoribosylglycinamide + 5,10-Methenyltetrahydrofolate + H2O <=> 5'-Phosphoribosyl-N-formylglycinamide + Tetrahydrofolate (R04326, EC 2.1.2.2). Catalysed by phosphoribosylglycinamide formyltransferase 1: purN.
* Folate <=> Tetrahydrofolate. Tetrahydrofolate + 2 NADP+ <=> Folate + 2 NADPH + 2 H+ (R00940, EC 1.5.1.3). Catalysed by dihydrofolate reductase: folA.
* Dihydrofolate <=> Folate. Dihydrofolate + NADP+ <=> Folate + NADPH + H+ (R02236, EC 1.5.1.3). Catalysed by dihydrofolate reductase: folA.
* Thiosulfate <=> Sulfite. Thiosulfate + Cyanide ion <=> Sulfite + Thiocyanate (R01931, EC 2.8.1.1). Catalysed by thiosulfate sulfurtransferase: glpE (B824_19180); thiosulfate sulfurtransferase: B824_8130.
* P1,P4-Bis(5'-adenosyl)tetraphosphate <=> ADP. P1,P4-Bis(5'-adenosyl)tetraphosphate + H2O <=> 2 ADP (R00125, EC 3.6.1.41). Catalysed by bis(5'-nucleosyl)-tetraphosphatase (symmetrical): apaH (B824_11860).
* AMP <=> Adenine. AMP + H2O <=> Adenine + D-Ribose 5-phosphate (R00182, EC 3.2.2.4). Catalysed by pyrimidine/purine-5'-nucleotide nucleosidase: ppnN (B824_7760).
* Adenosine <=> Adenine. Adenosine + Orthophosphate <=> Adenine + alpha-D-Ribose 1-phosphate (R01561, EC 2.4.2.1). Catalysed by purine-nucleoside phosphorylase: deoD; purine-nucleoside/S-methyl-5'-thioadenosine phosphorylase / adenosine deaminase: pgeF.
* AMP <=> Adenine. AMP + Diphosphate <=> Adenine + 5-Phospho-alpha-D-ribose 1-diphosphate (R00190, EC 2.4.2.7). Catalysed by adenine phosphoribosyltransferase: apt (B824_7120).
* ATP <=> 3',5'-Cyclic AMP. ATP <=> 3',5'-Cyclic AMP + Diphosphate (R00089, EC 4.6.1.1). Catalysed by adenylate cyclase, class 1: B824_19300.
* 3',5'-Cyclic AMP <=> AMP. 3',5'-Cyclic AMP + H2O <=> AMP (R00191, EC 3.1.4.53). Catalysed by 3',5'-cyclic-AMP phosphodiesterase: cpdA (B824_23230).
* dATP <=> dADP. dATP + Pyruvate <=> dADP + Phosphoenolpyruvate (R01138, EC 2.7.1.40). Catalysed by pyruvate kinase: pyk.
* dADP <=> dAMP. ATP + dAMP <=> ADP + dADP (R01547, EC 2.7.4.3). Catalysed by adenylate kinase: adk.
* dAMP <=> Deoxyadenosine. dAMP + H2O <=> Deoxyadenosine + Orthophosphate (R02088, EC 3.1.3.5). Catalysed by 5'/3'-nucleotidase: surE; 5'-nucleotidase / UDP-sugar diphosphatase: ushA.
* Deoxyadenosine <=> Adenine. Deoxyadenosine + Orthophosphate <=> Adenine + 2-Deoxy-D-ribose 1-phosphate (R02557, EC 2.4.2.1). Catalysed by purine-nucleoside phosphorylase: deoD.
* ATP <=> dATP. ATP + Formate <=> dATP + CO2 + H2O (R11634, EC 1.1.98.6). Catalysed by ribonucleoside-triphosphate reductase (formate): nrdD.
* 1-(5'-Phosphoribosyl)-5-amino-4-imidazolecarboxamide <=> 5-Amino-4-imidazolecarboxyamide. 1-(5'-Phosphoribosyl)-5-amino-4-imidazolecarboxamide + Diphosphate <=> 5-Amino-4-imidazolecarboxyamide + 5-Phospho-alpha-D-ribose 1-diphosphate (R04378, EC 2.4.2.7). Catalysed by adenine phosphoribosyltransferase: apt.
* Hypoxanthine <=> Deoxyinosine. Deoxyinosine + Orthophosphate <=> Hypoxanthine + 2-Deoxy-D-ribose 1-phosphate (R02748, EC 2.4.2.1). Catalysed by purine-nucleoside phosphorylase: deoD.
* IMP <=> Hypoxanthine. IMP + Diphosphate <=> Hypoxanthine + 5-Phospho-alpha-D-ribose 1-diphosphate (R01132, EC 2.4.2.8). Catalysed by hypoxanthine phosphoribosyltransferase: hpt.
* Dimethylallyl diphosphate <=> tRNA containing 6-isopentenyladenosine. Dimethylallyl diphosphate + tRNA adenine <=> Diphosphate + tRNA containing 6-isopentenyladenosine (R01122, EC 2.5.1.75). Catalysed by tRNA dimethylallyltransferase: miaA (B824_4120).
* 3-Methyl-2-oxobutanoic acid <=> L-Valine. L-Valine + Pyruvate <=> 3-Methyl-2-oxobutanoic acid + L-Alanine (R01215, EC 2.6.1.66). Catalysed by alanine-synthesizing transaminase: B824_18280.
* 2-Oxobutanoate <=> Propanoyl-CoA. 2-Oxobutanoate + CoA <=> Propanoyl-CoA + Formate (R06987, EC 2.3.1.54). Catalysed by formate C-acetyltransferase: pflB.
* alpha-D-Glucose <=> D-Fructose (R00878, EC 5.3.1.5). Catalysed by xylose isomerase: xylA (B824_290).
* D-Fructose <=> D-Fructose 6-phosphate. ATP + D-Fructose <=> ADP + D-Fructose 6-phosphate (R00760, EC 2.7.1.4). Catalysed by fructokinase: B824_22580.
* D-Fructose 1-phosphate <=> Glycerone phosphate. D-Fructose 1-phosphate <=> Glycerone phosphate + D-Glyceraldehyde (R02568, EC 4.1.2.13). Catalysed by fructose-bisphosphate aldolase, class II: fbaA.
* D-Fructose 1-phosphate <=> D-Fructose 1,6-bisphosphate. ATP + D-Fructose 1-phosphate <=> ADP + D-Fructose 1,6-bisphosphate (R13203, EC 2.7.1.56). Catalysed by 1-phosphofructokinase: fruK (B824_10660).
* D-Mannose <=> D-Mannose 6-phosphate. Protein N(pi)-phospho-L-histidine + D-Mannose <=> Protein histidine + D-Mannose 6-phosphate (R02630, EC 2.7.1.191). Catalysed by mannose PTS system EIIA component: B824_18000; mannose PTS system EIIAB component: manX (B824_4930); mannose PTS system EIIC component: B824_17980, B824_4940; mannose PTS system EIID component: B824_17970, B824_4950.
* D-Fructose <=> D-Fructose 1-phosphate. Protein N(pi)-phospho-L-histidine + D-Fructose <=> Protein histidine + D-Fructose 1-phosphate (R03232, EC 2.7.1.202). Catalysed by fructose PTS system EIIBC or EIIC component: B824_10650.
* alpha-D-Glucose <=> beta-D-Glucose (R01602, EC 5.1.3.3). Catalysed by aldose 1-epimerase: B824_7470.
* alpha-D-Glucose 6-phosphate <=> alpha-D-Glucose. Protein N(pi)-phospho-L-histidine + D-Glucose <=> Protein histidine + alpha-D-Glucose 6-phosphate (R02738, EC 2.7.1.199). Catalysed by sugar PTS system EIIA component: crr (B824_22600); glucose PTS system EIICB or EIICBA component: B824_8160.
* CMP <=> Cytosine. CMP + H2O <=> Cytosine + D-Ribose 5-phosphate (R00510, EC 3.2.2.10). Catalysed by pyrimidine/purine-5'-nucleotide nucleosidase: ppnN.
* CMP <=> Cytidine. CMP + H2O <=> Cytidine + Orthophosphate (R00511, EC 3.1.3.5, 3.1.3.-). Catalysed by 5'/3'-nucleotidase: surE; pyrimidine 5'-nucleotidase: yjjG (B824_6360); 5'-nucleotidase / UDP-sugar diphosphatase: ushA.
* Cytidine <=> Uridine. Cytidine + H2O <=> Uridine + Ammonia (R01878, EC 3.5.4.5). Catalysed by cytidine deaminase: cdd (B824_17480).
* CMP <=> Cytidine. ATP + Cytidine <=> ADP + CMP (R00513, EC 2.7.1.48). Catalysed by uridine kinase: udk (B824_11060).
* CMP <=> Cytidine. UTP + Cytidine <=> UDP + CMP (R00516). Catalysed by uridine kinase: udk.
* CMP <=> Cytidine. GTP + Cytidine <=> GDP + CMP (R00517, EC 2.7.1.48). Catalysed by uridine kinase: udk.
* CMP <=> Cytidine. dATP + Cytidine <=> dADP + CMP (R01548). Catalysed by uridine kinase: udk.
* CMP <=> Cytidine. dGTP + Cytidine <=> dGDP + CMP (R02091). Catalysed by uridine kinase: udk.
* CMP <=> Cytidine. dCTP + Cytidine <=> dCDP + CMP (R02371). Catalysed by uridine kinase: udk.
* CMP <=> Cytidine. dUTP + Cytidine <=> dUDP + CMP (R02372). Catalysed by uridine kinase: udk.
* CDP <=> CMP. ATP + CMP <=> ADP + CDP (R00512, EC 2.7.4.25). Catalysed by CMP/dCMP kinase: cmk (B824_12230).
* dCTP <=> dUTP. dCTP + H2O <=> dUTP + Ammonia (R02325, EC 3.5.4.13). Catalysed by dCTP deaminase: dcd (B824_11050).
* dUDP <=> dUMP. ATP + dUMP <=> ADP + dUDP (R02098, EC 2.7.4.9). Catalysed by dTMP kinase: tmk.
* dUTP <=> UTP. UTP + Formate <=> dUTP + CO2 + H2O (R11635, EC 1.1.98.6). Catalysed by ribonucleoside-triphosphate reductase (formate): nrdD.
* CTP <=> dCTP. CTP + Formate <=> dCTP + CO2 + H2O (R11636, EC 1.1.98.6). Catalysed by ribonucleoside-triphosphate reductase (formate): nrdD.
* Glutaconyl-1-CoA <=> Crotonoyl-CoA. Glutaconyl-1-CoA <=> Crotonoyl-CoA + CO2 (R03028, EC 1.3.8.6, 7.2.4.5). Catalysed by carboxybiotin decarboxylase: B824_21790.
* L-Serine <=> D-Serine (R00589, EC 5.1.1.10). Catalysed by amino-acid racemase: B824_4320.
* L-Serine <=> Dehydroalanine. L-Serine <=> Dehydroalanine + H2O (R00590, EC 4.3.1.17). Catalysed by L-serine dehydratase: B824_8400.
* L-Serine <=> 5,10-Methylenetetrahydromethanopterin. L-Serine + 5,6,7,8-Tetrahydromethanopterin <=> 5,10-Methylenetetrahydromethanopterin + Glycine + H2O (R09099, EC 2.1.2.1). Catalysed by glycine hydroxymethyltransferase: glyA.
* Chitobiose <=> N-Acetyl-D-glucosamine. Chitobiose + H2O <=> 2 N-Acetyl-D-glucosamine (R00022, EC 3.2.1.52). Catalysed by beta-N-acetylhexosaminidase: nagZ (B824_8050).
* Uroporphyrinogen I <=> Coproporphyrinogen I. Uroporphyrinogen I <=> Coproporphyrinogen I + 4 CO2 (R04972, EC 4.1.1.37). Catalysed by uroporphyrinogen decarboxylase: hemE.
* Hydroxyproline <=> L-1-Pyrroline-3-hydroxy-5-carboxylate. Hydroxyproline + NAD+ <=> L-1-Pyrroline-3-hydroxy-5-carboxylate + NADH + H+ (R03291, EC 1.5.1.2). Catalysed by pyrroline-5-carboxylate reductase: proC.
* Hydroxyproline <=> L-1-Pyrroline-3-hydroxy-5-carboxylate. Hydroxyproline + NADP+ <=> L-1-Pyrroline-3-hydroxy-5-carboxylate + NADPH + H+ (R03293, EC 1.5.1.2). Catalysed by pyrroline-5-carboxylate reductase: proC.
* UMP <=> Uridine. UMP + H2O <=> Uridine + Orthophosphate (R00963, EC 3.1.3.5, 3.1.3.-). Catalysed by 5'/3'-nucleotidase: surE; pyrimidine 5'-nucleotidase: yjjG; 5'-nucleotidase / UDP-sugar diphosphatase: ushA.
* UMP <=> Uracil. UMP + Diphosphate <=> Uracil + 5-Phospho-alpha-D-ribose 1-diphosphate (R00966, EC 2.4.2.9). Catalysed by uracil phosphoribosyltransferase: upp (B824_9130); pyrimidine operon attenuation protein / uracil phosphoribosyltransferase: pyrR (B824_9160).
* UMP <=> Uridine. UTP + Uridine <=> UDP + UMP (R00967). Catalysed by uridine kinase: udk.
* UMP <=> Uridine. GTP + Uridine <=> GDP + UMP (R00968, EC 2.7.1.48). Catalysed by uridine kinase: udk.
* UMP <=> Uridine. ITP + Uridine <=> IDP + UMP (R00970). Catalysed by uridine kinase: udk.
* UMP <=> Uridine. dGTP + Uridine <=> dGDP + UMP (R01880). Catalysed by uridine kinase: udk.
* UMP <=> Uridine. dTTP + Uridine <=> dTDP + UMP (R02097). Catalysed by uridine kinase: udk.
* UMP <=> Uridine. dCTP + Uridine <=> dCDP + UMP (R02327). Catalysed by uridine kinase: udk.
* UMP <=> Uridine. dUTP + Uridine <=> dUDP + UMP (R02332). Catalysed by uridine kinase: udk.
* UMP <=> Uracil. UMP + H2O <=> Uracil + D-Ribose 5-phosphate (R12955, EC 3.2.2.10). Catalysed by pyrimidine/purine-5'-nucleotide nucleosidase: ppnN.
* Riboflavin <=> FMN. FMN + H2O <=> Riboflavin + Orthophosphate (R00548, EC 3.1.3.2). Catalysed by acid phosphatase (class B): aphA (B824_1640).
* Thiamin diphosphate <=> Thiamin monophosphate. Thiamin diphosphate + H2O <=> Thiamin monophosphate + Orthophosphate (R00615, EC 3.6.1.-). Catalysed by ribosome biogenesis GTPase / thiamine phosphate phosphatase: rsgA.
* Thiamin diphosphate <=> Thiamin triphosphate. Thiamin diphosphate + ADP <=> Thiamin triphosphate + AMP (R11319, EC 2.7.4.3). Catalysed by adenylate kinase: adk.
* Inositol 1-phosphate <=> myo-Inositol. Inositol 1-phosphate + H2O <=> myo-Inositol + Orthophosphate (R01185, EC 3.1.3.25). Catalysed by myo-inositol-1(or 4)-monophosphatase: suhB.
* myo-Inositol <=> 2,4,6/3,5-Pentahydroxycyclohexanone. myo-Inositol + NAD+ <=> 2,4,6/3,5-Pentahydroxycyclohexanone + NADH + H+ (R01183, EC 1.1.1.18). Catalysed by myo-inositol 2-dehydrogenase / D-chiro-inositol 1-dehydrogenase: iolG (B824_24180).
* 2,4,6/3,5-Pentahydroxycyclohexanone <=> 3D-3,5/4-Trihydroxycyclohexane-1,2-dione. 2,4,6/3,5-Pentahydroxycyclohexanone <=> 3D-3,5/4-Trihydroxycyclohexane-1,2-dione + H2O (R02782, EC 4.2.1.44). Catalysed by inosose dehydratase: iolE (B824_24170).
* 3D-3,5/4-Trihydroxycyclohexane-1,2-dione <=> 5-Deoxy-D-glucuronate. 3D-3,5/4-Trihydroxycyclohexane-1,2-dione + H2O <=> 5-Deoxy-D-glucuronate (R08603, EC 3.7.1.22). Catalysed by 3D-(3,5/4)-trihydroxycyclohexane-1,2-dione acylhydrolase (decyclizing): iolD (B824_24150).
* 5-Deoxy-D-glucuronate <=> 2-Deoxy-5-keto-D-gluconic acid (R08503, EC 5.3.1.30). Catalysed by 5-deoxy-glucuronate isomerase: iolB (B824_24270).
* Menaquinone <=> Menaquinol. Menaquinone + H+ + NADH <=> Menaquinol + NAD+ (R02964, EC 1.6.5.2). Catalysed by NAD(P)H dehydrogenase (quinone): B824_23310.
* 2-Polyprenyl-6-methoxyphenol <=> 2-Polyprenyl-6-methoxy-1,4-benzoquinone. 2-Polyprenyl-6-methoxyphenol + Oxygen <=> 2-Polyprenyl-6-methoxy-1,4-benzoquinone + H2O (R08773, EC 1.14.13.-). Catalysed by 2-octaprenyl-6-methoxyphenol hydroxylase: ubiH.
* 2-Polyprenyl-6-methoxy-1,4-benzoquinone <=> 2-Polyprenyl-3-methyl-6-methoxy-1,4-benzoquinone. 2-Polyprenyl-6-methoxy-1,4-benzoquinone + S-Adenosyl-L-methionine <=> 2-Polyprenyl-3-methyl-6-methoxy-1,4-benzoquinone + S-Adenosyl-L-homocysteine (R08774). Catalysed by demethylmenaquinone methyltransferase / 2-methoxy-6-polyprenyl-1,4-benzoquinol methylase: ubiE.
* 2-Polyprenyl-3-methyl-6-methoxy-1,4-benzoquinone <=> 2-Polyprenyl-3-methyl-5-hydroxy-6-methoxy-1,4-benzoquinone. 2-Polyprenyl-3-methyl-6-methoxy-1,4-benzoquinone + Reduced acceptor + Oxygen <=> 2-Polyprenyl-3-methyl-5-hydroxy-6-methoxy-1,4-benzoquinone + Acceptor + H2O (R08775, EC 1.14.13.-). Catalysed by 3-demethoxyubiquinol 3-hydroxylase: ubiF.
* Links Ubiquinol and Ubiquinone. 2 Ubiquinol + Oxygen + 4 H+ <=> 2 Ubiquinone + 2 H2O + 4 H+ (R11325, EC 7.1.1.7). Catalysed by cytochrome bd ubiquinol oxidase subunit I: B824_17070; cytochrome bd ubiquinol oxidase subunit II: cydB (B824_17060).
* meso-2,6-Diaminoheptanedioate <=> UDP-N-acetylmuramoyl-L-alanyl-gamma-D-glutamyl-meso-2,6-diaminopimelate. ATP + UDP-N-acetylmuramoyl-L-alanyl-D-glutamate + meso-2,6-Diaminoheptanedioate <=> ADP + Orthophosphate + UDP-N-acetylmuramoyl-L-alanyl-gamma-D-glutamyl-meso-2,6-diaminopimelate (R02788, EC 6.3.2.13). Catalysed by UDP-N-acetylmuramoyl-L-alanyl-D-glutamate--2,6-diaminopimelate ligase: murE (B824_5870).
* UDP-N-acetylmuramoyl-L-alanyl-gamma-D-glutamyl-meso-2,6-diaminopimelate <=> UDP-N-acetylmuramoyl-L-alanyl-D-glutamyl-6-carboxy-L-lysyl-D-alanyl-D-alanine. ATP + UDP-N-acetylmuramoyl-L-alanyl-gamma-D-glutamyl-meso-2,6-diaminopimelate + D-Alanyl-D-alanine <=> ADP + Orthophosphate + UDP-N-acetylmuramoyl-L-alanyl-D-glutamyl-6-carboxy-L-lysyl-D-alanyl-D-alanine (R04617, EC 6.3.2.10). Catalysed by UDP-N-acetylmuramoyl-tripeptide--D-alanyl-D-alanine ligase: murF (B824_5850).
* UDP-N-acetylmuramoyl-L-alanyl-D-glutamyl-6-carboxy-L-lysyl-D-alanyl-D-alanine <=> Undecaprenyl-diphospho-N-acetylmuramoyl-L-alanyl-D-glutamyl-meso-2,6-diaminopimeloyl-D-alanyl-D-alanine. UDP-N-acetylmuramoyl-L-alanyl-D-glutamyl-6-carboxy-L-lysyl-D-alanyl-D-alanine + di-trans,poly-cis-Undecaprenyl phosphate <=> UMP + Undecaprenyl-diphospho-N-acetylmuramoyl-L-alanyl-D-glutamyl-meso-2,6-diaminopimeloyl-D-alanyl-D-alanine (R05630, EC 2.7.8.13). Catalysed by phospho-N-acetylmuramoyl-pentapeptide-transferase: mraY (B824_5840).
* Undecaprenyl-diphospho-N-acetylmuramoyl-L-alanyl-D-glutamyl-meso-2,6-diaminopimeloyl-D-alanyl-D-alanine <=> Undecaprenyl-diphospho-N-acetylmuramoyl-(N-acetylglucosamine)-L-alanyl-D-glutamyl-meso-2,6-diaminopimeloyl-D-alanyl-D-alanine. Undecaprenyl-diphospho-N-acetylmuramoyl-L-alanyl-D-glutamyl-meso-2,6-diaminopimeloyl-D-alanyl-D-alanine + UDP-N-acetyl-alpha-D-glucosamine <=> Undecaprenyl-diphospho-N-acetylmuramoyl-(N-acetylglucosamine)-L-alanyl-D-glutamyl-meso-2,6-diaminopimeloyl-D-alanyl-D-alanine + UDP (R05032, EC 2.4.1.227). Catalysed by UDP-N-acetylglucosamine--N-acetylmuramyl-(pentapeptide) pyrophosphoryl-undecaprenol N-acetylglucosamine transferase: murG (B824_5810).
* Sucrose <=> D-Glucose + D-Fructose. Sucrose + H2O <=> D-Fructose + D-Glucose (R00801, EC 3.2.1.20, 3.2.1.26). Catalysed by alpha-glucosidase: B824_1870; beta-fructofuranosidase: B824_22570.
* 3-Dehydro-L-gulonate <=> (4R,5S)-4,5,6-Trihydroxy-2,3-dioxohexanoate. 3-Dehydro-L-gulonate + NAD+ <=> (4R,5S)-4,5,6-Trihydroxy-2,3-dioxohexanoate + NADH + H+ (R02637, EC 1.1.1.130). Catalysed by 3-dehydro-L-gulonate 2-dehydrogenase: yiaK (B824_1140).
* 3-Dehydro-L-gulonate <=> (4R,5S)-4,5,6-Trihydroxy-2,3-dioxohexanoate. 3-Dehydro-L-gulonate + NADP+ <=> (4R,5S)-4,5,6-Trihydroxy-2,3-dioxohexanoate + NADPH + H+ (R02639, EC 1.1.1.130). Catalysed by 3-dehydro-L-gulonate 2-dehydrogenase: yiaK.
* 3-Dehydro-L-gulonate <=> 3-Dehydro-L-gulonate 6-phosphate. 3-Dehydro-L-gulonate + ATP <=> 3-Dehydro-L-gulonate 6-phosphate + ADP (R07127, EC 2.7.1.53). Catalysed by L-xylulokinase: B824_1240.
* L-Xylulose <=> L-Xylulose 5-phosphate. ATP + L-Xylulose <=> ADP + L-Xylulose 5-phosphate (R01901, EC 2.7.1.53). Catalysed by L-xylulokinase: B824_1240.
* O-Succinyl-L-homoserine <=> 2-Oxobutanoate. O-Succinyl-L-homoserine + H2O <=> 2-Oxobutanoate + Succinate + Ammonia (R00999, EC 2.5.1.48). Catalysed by cystathionine gamma-synthase: B824_13360.
* O-Succinyl-L-homoserine <=> L-Homocysteine. O-Succinyl-L-homoserine + Hydrogen sulfide <=> L-Homocysteine + Succinate (R01288, EC 2.5.1.48). Catalysed by cystathionine gamma-synthase: B824_13360.
* Formylanthranilate <=> Anthranilate. Formylanthranilate + H2O <=> Formate + Anthranilate (R00988, EC 3.5.1.9). Catalysed by arylformamidase: B824_24860.
* 3-Hydroxyanthranilate <=> Cinnavalininate. 2 3-Hydroxyanthranilate + 4 Oxygen <=> Cinnavalininate + 2 Superoxide + 2 Hydrogen peroxide + 2 H+ (R02670, EC 1.11.1.6). Catalysed by catalase: B824_5390.
* Nicotinate D-ribonucleotide <=> Deamino-NAD+. Deamino-NAD+ + H2O <=> AMP + Nicotinate D-ribonucleotide (R03004, EC 3.6.1.22). Catalysed by NAD+ diphosphatase: nudC (B824_21600).
* Nicotinate D-ribonucleotide <=> Nicotinate D-ribonucleoside. Nicotinate D-ribonucleotide + H2O <=> Nicotinate D-ribonucleoside + Orthophosphate (R03346, EC 3.1.3.5). Catalysed by 5'/3'-nucleotidase: surE; 5'-nucleotidase / UDP-sugar diphosphatase: ushA.
* Nicotinate D-ribonucleoside <=> Nicotinate. Nicotinate D-ribonucleoside + Orthophosphate <=> Nicotinate + alpha-D-Ribose 1-phosphate + H+ (R02295, EC 2.4.2.1). Catalysed by purine-nucleoside phosphorylase: deoD.
* NAD+ <=> NADP+. ATP + NAD+ <=> ADP + NADP+ (R00104, EC 2.7.1.23). Catalysed by NAD+ kinase: B824_19860.
* NAD+ <=> Nicotinamide. NAD+ + Histone N6-acetyl-L-lysine + H2O <=> Nicotinamide + Histone-L-lysine + O-Acetyl-ADP-ribose + H+ (R10633, EC 2.3.1.286). Catalysed by NAD-dependent protein deacetylase/lipoamidase: cobB (B824_7900).
* NAD+ <=> Nicotinamide. NAD+ + Protein N6-acetyl-L-lysine + H2O <=> Nicotinamide + Protein lysine + O-Acetyl-ADP-ribose + H+ (R10634, EC 2.3.1.286). Catalysed by NAD-dependent protein deacetylase/lipoamidase: cobB.
* NAD+ <=> NADP+. NADPH + NAD+ + H+ <=> NADP+ + NADH + H+ (R13176, EC 7.1.1.1). Catalysed by proton-translocating NAD(P)+ transhydrogenase subunit alpha: pntA (B824_10740); proton-translocating NAD(P)+ transhydrogenase subunit beta: pntB (B824_10750).
* dGDP <=> dGTP. dGTP + Pyruvate <=> dGDP + Phosphoenolpyruvate (R01858, EC 2.7.1.40). Catalysed by pyruvate kinase: pyk.
* dGDP <=> dGMP. ATP + dGMP <=> ADP + dGDP (R02090, EC 2.7.4.8). Catalysed by guanylate kinase: gmk.
* dCDP <=> dCMP. ATP + dCMP <=> ADP + dCDP (R01665, EC 2.7.4.25). Catalysed by CMP/dCMP kinase: cmk.
* L-Alanine <=> D-Alanine (R00401, EC 5.1.1.1). Catalysed by alanine racemase: alr (B824_18370).
* Formate <=> CO2. Formate + NAD+ <=> H+ + CO2 + NADH (R00519, EC 1.17.1.9). Catalysed by formate dehydrogenase major subunit: B824_18460, fdnG (B824_18470); formate dehydrogenase iron-sulfur subunit: fdxH (B824_18480); formate dehydrogenase subunit gamma: B824_18490.
* L-Arginine <=> D-Arginine (R00567, EC 5.1.1.10). Catalysed by amino-acid racemase: B824_4320.
* Indole <=> L-Tryptophan. L-Serine + Indole <=> L-Tryptophan + H2O (R00674, EC 4.2.1.20). Catalysed by tryptophan synthase alpha chain: trpA; tryptophan synthase beta chain: trpB.
* Pyridoxal phosphate <=> Pyridoxamine phosphate. Pyridoxamine phosphate + H2O + Oxygen <=> Pyridoxal phosphate + Ammonia + Hydrogen peroxide (R00277, EC 1.4.3.5). Catalysed by pyridoxamine 5'-phosphate oxidase: pdxH.
* Pyridoxamine phosphate <=> Pyridoxamine. ATP + Pyridoxamine <=> ADP + Pyridoxamine phosphate (R02493, EC 2.7.1.35). Catalysed by pyridoxine kinase: pdxY.
* D-Gluconic acid <=> D-Glucono-1,5-lactone. D-Glucono-1,5-lactone + H2O <=> D-Gluconic acid (R01519, EC 3.1.1.17). Catalysed by gluconolactonase: B824_1230.
* D-Gluconic acid <=> 6-Phospho-D-gluconate. ATP + D-Gluconic acid <=> ADP + 6-Phospho-D-gluconate (R01737, EC 2.7.1.12). Catalysed by gluconokinase: idnK (B824_24330).
* O-Phospho-L-serine <=> L-Cysteine. O-Phospho-L-serine + Hydrogen sulfide <=> L-Cysteine + Orthophosphate (R07274, EC 2.5.1.47). Catalysed by cysteine synthase: cysK.
* Thymidine <=> dTMP. ATP + Thymidine <=> ADP + dTMP (R01567, EC 2.7.1.21). Catalysed by thymidine kinase: B824_13510.
* dTMP <=> Thymine. dTMP + H2O <=> Thymine + 2-Deoxy-D-ribose 1-phosphate (R12956, EC 3.2.2.10). Catalysed by pyrimidine/purine-5'-nucleotide nucleosidase: ppnN.
* Thymidine <=> dTMP. dTMP + H2O <=> Thymidine + Orthophosphate (R01569, EC 3.1.3.5, 3.1.3.-). Catalysed by 5'/3'-nucleotidase: surE; pyrimidine 5'-nucleotidase: yjjG; 5'-nucleotidase / UDP-sugar diphosphatase: ushA.
* 7,8-Diaminononanoate <=> 8-Amino-7-(carboxyamino)nonanoate. 7,8-Diaminononanoate + CO2 <=> 8-Amino-7-(carboxyamino)nonanoate (R12933, EC 6.3.3.3). Catalysed by dethiobiotin synthetase: bioD.
* Biotin <=> Biotinyl-5'-AMP. ATP + Biotin <=> Diphosphate + Biotinyl-5'-AMP (R01074, EC 6.3.4.15). Catalysed by BirA family transcriptional regulator, biotin operon repressor / biotin---[acetyl-CoA-carboxylase] ligase: B824_23510.
* Biotinyl-5'-AMP <=> Holo-[carboxylase]. Biotinyl-5'-AMP + Apo-[carboxylase] <=> AMP + Holo-[carboxylase] (R05145, EC 6.3.4.15). Catalysed by BirA family transcriptional regulator, biotin operon repressor / biotin---[acetyl-CoA-carboxylase] ligase: B824_23510.
* Allantoate <=> (S)-Ureidoglycine. Allantoate + H2O <=> (S)-Ureidoglycine + Ammonia + CO2 (R02423, EC 3.5.3.9). Catalysed by allantoate deiminase: B824_16560.
* (S)-Ureidoglycine <=> (S)-Ureidoglycolate. (S)-Ureidoglycine + H2O <=> (S)-Ureidoglycolate + Ammonia (R05554, EC 3.5.3.26). Catalysed by (S)-ureidoglycine aminohydrolase: allE (B824_16620).
* HCO3- <=> CO2. HCO3- + H+ <=> CO2 + H2O (R10092, EC 4.2.1.1). Catalysed by carbonic anhydrase: can (B824_13410).
* (S)-Ureidoglycolate <=> Oxalureate. (S)-Ureidoglycolate + NAD+ <=> Oxalureate + NADH + H+ (R02935, EC 1.1.1.350). Catalysed by ureidoglycolate dehydrogenase (NAD+): allD (B824_16610).
* (S)-Ureidoglycolate <=> Oxalureate. (S)-Ureidoglycolate + NADP+ <=> Oxalureate + NADPH + H+ (R02936, EC 1.1.1.154). Catalysed by ureidoglycolate dehydrogenase (NAD+): allD.
* (S)-Ureidoglycine <=> Glycine. (S)-Ureidoglycine + Glyoxylate <=> Glycine + Oxalureate (R10908, EC 2.6.1.112). Catalysed by (S)-ureidoglycine---glyoxylate transaminase: B824_16440.
* Starch <=> Dextrin. Starch <=> Dextrin + Maltose (R02112, EC 3.2.1.1). Catalysed by alpha-amylase: B824_19380.
* Maltodextrin <=> Maltose. Maltodextrin + H2O <=> Maltose (R11262, EC 3.2.1.1). Catalysed by alpha-amylase: B824_19380.
* Maltose <=> D-Glucose. Maltose + H2O <=> 2 D-Glucose (R00028, EC 3.2.1.20). Catalysed by alpha-glucosidase: B824_1870.
* Maltose <=> D-Glucose. Amylose + n D-Glucose <=> n Maltose (R05196, EC 2.4.1.25). Catalysed by 4-alpha-glucanotransferase: malQ.
* Tetrahydrobiopterin <=> 7,8-Dihydrobiopterin. Tetrahydrobiopterin + NADP+ <=> 7,8-Dihydrobiopterin + NADPH + H+ (R11765, EC 1.5.1.3). Catalysed by dihydrofolate reductase: folA.
* N-Acetylneuraminate <=> N-Acetyl-D-mannosamine. N-Acetylneuraminate <=> N-Acetyl-D-mannosamine + Pyruvate (R01811, EC 4.1.3.3). Catalysed by N-acetylneuraminate lyase: nanA (B824_940).
* L-2,4-Diaminobutanoate <=> 1,3-Diaminopropane. L-2,4-Diaminobutanoate <=> 1,3-Diaminopropane + CO2 (R07650, EC 4.1.1.86). Catalysed by L-2,4-diaminobutyrate decarboxylase: B824_23330.
* Galactosylceramide <=> GM4. Galactosylceramide + N-Acetylneuraminate <=> GM4 + H2O (R04018, EC 3.2.1.18). Catalysed by sialidase-1: B824_14130.
* Reduced FMN <=> Prenylated FMNH2. Dimethylallyl phosphate + Reduced FMN <=> Prenylated FMNH2 + Orthophosphate (R11225, EC 2.5.1.129). Catalysed by flavin prenyltransferase: B824_14190.
* Trimethylamine <=> Trimethylamine N-oxide. Trimethylamine + 2 Ferricytochrome c + H2O <=> Trimethylamine N-oxide + 2 Ferrocytochrome c + 2 H+ (R02560, EC 1.7.2.3). Catalysed by trimethylamine-N-oxide reductase (cytochrome c): torA (B824_23190); trimethylamine-N-oxide reductase (cytochrome c): torA (B824_12980), B824_13290.
* Molybdoenzyme molybdenum cofactor <=> Guanylyl molybdenum cofactor. Molybdoenzyme molybdenum cofactor + GTP <=> Guanylyl molybdenum cofactor + Diphosphate (R11581, EC 2.7.7.77). Catalysed by molybdopterin-guanine dinucleotide biosynthesis protein: mobA (B824_13100), mobA (B824_22720).
